AGORA2 Acinetobacter baumannii NIPH 329: Fatty acid synthesis
Organism: Acinetobacter baumannii NIPH 329
131 reactions and 29 genes.

- 10-methyl-trans-undec-2-enoyl-ACP + H+ + NADH -> 10-methyl-undecanoyl-ACP + NAD+ in the cytosol. 10-methyl-trans-undec-2-enoyl-ACPNAD+ oxidoreductase (A-specific) (EC 1.3.1.9), encoded by F919_RS19525. MetaNetX MNXR27722.
- 10-methyl-undecanoyl-ACP + H+ + Malonyl-[acyl-carrier protein] -> 12-methyl-3-oxo-tridecanoyl-ACP + acyl carrier protein + CO2 in the cytosol. 10-methyl-undecanoyl-ACPmalonyl-[acyl-carrier-protein] C-acyltransferase (decarboxylating) (EC 2.3.1.41), encoded by unknown gene and F919_RS16140. MetaNetX MNXR47572.
- 12-methyl-3-oxo-tridecanoyl-ACP + H+ + NADPH <-> 12-methyl-3-hydroxy-tridecanoyl-ACP + NADP+ in the cytosol. 12-methyl-3-oxo-tridecanoyl-ACPNADP+ oxidoreductase (EC 1.1.1.100), encoded by F919_RS17480 or F919_RS12495 or F919_RS11015 or F919_RS17540 or F919_RS12285 or F919_RS18220. MetaNetX MNXR27700.
- acyl carrier protein + CO2 + H2O + Myristoyl-ACP (n-C14:0ACP) + 2 NADP+ -> Dodecanoyl-ACP (n-C12:0ACP) + 3 H+ + Malonyl-[acyl-carrier protein] + 2 NADPH in the cytosol. Fatty-acyl-ACP synthase (n-C14:0ACP), reversed, no gene assigned. MetaNetX MNXR55397.
- Dodecanoyl-ACP (n-C12:0ACP) + H+ + Malonyl-[acyl-carrier protein] -> 3-Oxotetradecanoyl-[acyl-carrier protein] + acyl carrier protein + CO2 in the cytosol. 3-oxoacyl-[acyl-carrier-protein] synthase (n-C14:0) (EC 2.3.1.41), encoded by (F919_RS16140 and unknown gene) or F919_RS18005. MetaNetX MNXR81382.
- 3-Oxotetradecanoyl-[acyl-carrier protein] + H+ + NADPH <-> (R)-3-Hydroxytetradecanoyl-[acyl-carrier protein] + NADP+ in the cytosol. 3-oxoacyl-[acyl-carrier-protein] reductase (n-C14:0) (EC 1.1.1.100), encoded by F919_RS12285 or F919_RS18220 or F919_RS11015 or F919_RS17540 or F919_RS12495 or F919_RS17480. MetaNetX MNXR68185.
- (R)-3-Hydroxytetradecanoyl-[acyl-carrier protein] -> H2O + trans-Tetradec-2-enoyl-[acyl-carrier protein] in the cytosol. 3-hydroxyacyl-[acyl-carrier-protein] dehydratase (n-C14:0) (EC 4.2.1.59), no gene assigned. MetaNetX MNXR68170.
- H+ + NADH + trans-Tetradec-2-enoyl-[acyl-carrier protein] -> Myristoyl-ACP (n-C14:0ACP) + NAD+ in the cytosol. enoyl-[acyl-carrier-protein] reductase (NADH) (n-C14:0) (EC 1.3.1.9), encoded by F919_RS19525. MetaNetX MNXR68773.
- H+ + Malonyl-[acyl-carrier protein] + Myristoyl-ACP (n-C14:0ACP) -> 3-Oxohexadecanoyl-[acyl-carrier protein] + acyl carrier protein + CO2 in the cytosol. 3-oxoacyl-[acyl-carrier-protein] synthase (n-C16:0) (EC 2.3.1.41), encoded by (F919_RS16140 and unknown gene) or F919_RS18005. MetaNetX MNXR81383.
- 3-Oxohexadecanoyl-[acyl-carrier protein] + H+ + NADPH <-> R-3-hydroxypalmitoyl-[acyl-carrier protein] + NADP+ in the cytosol. 3-oxoacyl-[acyl-carrier-protein] reductase (n-C16:0) (EC 1.1.1.100), encoded by F919_RS17480 or F919_RS12495 or F919_RS17540 or F919_RS11015 or F919_RS12285 or F919_RS18220. MetaNetX MNXR68186.
- H+ + Malonyl-[acyl-carrier protein] + Octanoyl-ACP (n-C8:0ACP) -> 3-Oxodecanoyl-[acyl-carrier protein] + acyl carrier protein + CO2 in the cytosol. 3-oxoacyl-[acyl-carrier-protein] synthase (n-C10:0) (EC 2.3.1.41), encoded by (unknown gene and F919_RS16140) or F919_RS18005. MetaNetX MNXR81380.
- 3-Oxodecanoyl-[acyl-carrier protein] + H+ + NADPH <-> (R)-3-Hydroxydecanoyl-[acyl-carrier protein] + NADP+ in the cytosol. 3-oxoacyl-[acyl-carrier-protein] reductase (n-C10:0) (EC 1.1.1.100), encoded by F919_RS11015 or F919_RS17540 or F919_RS18220 or F919_RS12285 or F919_RS17480 or F919_RS12495. MetaNetX MNXR68183.
- (R)-3-Hydroxydecanoyl-[acyl-carrier protein] -> H2O + trans-Dec-2-enoyl-[acyl-carrier protein] in the cytosol. 3-hydroxyacyl-[acyl-carrier-protein] dehydratase (n-C10:0) (EC 4.2.1.59), no gene assigned. MetaNetX MNXR68167.
- H+ + NADH + trans-Dec-2-enoyl-[acyl-carrier protein] -> Decanoyl-ACP (n-C10:0ACP) + NAD+ in the cytosol. enoyl-[acyl-carrier-protein] reductase (NADH) (n-C10:0) (EC 1.3.1.9), encoded by F919_RS19525. MetaNetX MNXR68768.
- Decanoyl-ACP (n-C10:0ACP) + H+ + Malonyl-[acyl-carrier protein] -> 3-Oxododecanoyl-[acyl-carrier protein] + acyl carrier protein + CO2 in the cytosol. 3-oxoacyl-[acyl-carrier-protein] synthase (n-C12:0) (EC 2.3.1.41), encoded by (unknown gene and F919_RS16140) or F919_RS18005. MetaNetX MNXR81381.
- 3-Oxododecanoyl-[acyl-carrier protein] + H+ + NADPH <-> (R)-3-Hydroxydodecanoyl-[acyl-carrier protein] + NADP+ in the cytosol. 3-oxoacyl-[acyl-carrier-protein] reductase (n-C12:0) (EC 1.1.1.100), encoded by F919_RS11015 or F919_RS17540 or F919_RS18220 or F919_RS12285 or F919_RS17480 or F919_RS12495. MetaNetX MNXR68184.
- (R)-3-Hydroxydodecanoyl-[acyl-carrier protein] -> H2O + trans-Dodec-2-enoyl-[acyl-carrier protein] in the cytosol. 3-hydroxyacyl-[acyl-carrier-protein] dehydratase (n-C12:0) (EC 4.2.1.59), no gene assigned. MetaNetX MNXR68168.
- H+ + NADH + trans-Dodec-2-enoyl-[acyl-carrier protein] -> Dodecanoyl-ACP (n-C12:0ACP) + NAD+ in the cytosol. enoyl-[acyl-carrier-protein] reductase (NADH) (n-C12:0) (EC 1.3.1.9), encoded by F919_RS19525. MetaNetX MNXR68770.
- 10-methyl-dodecanoyl-ACP + H+ + Malonyl-[acyl-carrier protein] -> 12-methyl-3-oxo-tetra-decanoyl-ACP + acyl carrier protein + CO2 in the cytosol. 10-methyl-dodecanoyl-ACPmalonyl-[acyl-carrier-protein] C-acyltransferase (decarboxylating) (EC 2.3.1.41), encoded by F919_RS16140 and unknown gene. MetaNetX MNXR47558.
- 12-methyl-3-oxo-tetra-decanoyl-ACP + H+ + NADPH <-> 12-methyl-3-hydroxy-tetra-decanoyl-ACP + NADP+ in the cytosol. 12-methyl-3-oxo-tetra-decanoyl-ACPNADP+ oxidoreductase (EC 1.1.1.100), encoded by F919_RS17480 or F919_RS12495 or F919_RS17540 or F919_RS11015 or F919_RS18220 or F919_RS12285. MetaNetX MNXR27650.
- 12-methyl-3-hydroxy-tetra-decanoyl-ACP -> 12-methyl-trans-tetra-dec-2-enoyl-ACP + H2O in the cytosol. 12-methyl-3-hydroxy-tetra-decanoyl-ACP hydro-lyase (EC 4.2.1.59), no gene assigned. MetaNetX MNXR27651.
- 12-methyl-trans-tetra-dec-2-enoyl-ACP + H+ + NADH -> 12-methyl-tetra-decanoyl-ACP + NAD+ in the cytosol. 12-methyl-trans-tetra-dec-2-enoyl-ACPNAD+ oxidoreductase (A-specific) (EC 1.3.1.9), encoded by F919_RS19525. MetaNetX MNXR27711.
- 12-methyl-tetra-decanoyl-ACP + H+ + Malonyl-[acyl-carrier protein] -> 14-methyl-3-oxo-hexa-decanoyl-ACP + acyl carrier protein + CO2 in the cytosol. 12-methyl-tetra-decanoyl-ACPmalonyl-[acyl-carrier-protein] C-acyltransferase (decarboxylating) (EC 2.3.1.41), encoded by F919_RS16140 and unknown gene. MetaNetX MNXR47559.
- 14-methyl-3-oxo-hexa-decanoyl-ACP + H+ + NADPH <-> 14-methyl-3-hydroxy-hexa-decanoyl-ACP + NADP+ in the cytosol. 14-methyl-3-oxo-hexa-decanoyl-ACPNADP+ oxidoreductase (EC 1.1.1.100), encoded by F919_RS12285 or F919_RS18220 or F919_RS11015 or F919_RS17540 or F919_RS12495 or F919_RS17480. MetaNetX MNXR27654.
- 14-methyl-3-hydroxy-hexa-decanoyl-ACP -> 14-methyl-trans-hexa-dec-2-enoyl-ACP + H2O in the cytosol. 14-methyl-3-hydroxy-hexa-decanoyl-ACP hydro-lyase (EC 4.2.1.59), no gene assigned. MetaNetX MNXR27655.
- 14-methyl-trans-hexa-dec-2-enoyl-ACP + H+ + NADH -> 14-methyl-hexa-decanoyl-ACP + NAD+ in the cytosol. 14-methyl-trans-hexa-dec-2-enoyl-ACPNAD+ oxidoreductase (A-specific) (EC 1.3.1.9), encoded by F919_RS19525. MetaNetX MNXR27712.
- 11-methyl-dodecanoyl-ACP + H+ + Malonyl-[acyl-carrier protein] -> 13-methyl-3-oxo-tetra-decanoyl-ACP + acyl carrier protein + CO2 in the cytosol. 11-methyl-dodecanoyl-ACPmalonyl-[acyl-carrier-protein] C-acyltransferase (decarboxylating) (EC 2.3.1.41), encoded by unknown gene and F919_RS16140. MetaNetX MNXR47565.
- 13-methyl-3-oxo-tetra-decanoyl-ACP + H+ + NADPH <-> 13-methyl-3-hydroxy-tetra-decanoyl-ACP + NADP+ in the cytosol. 13-methyl-3-oxo-tetra-decanoyl-ACPNADP+ oxidoreductase (EC 1.1.1.100), encoded by F919_RS17480 or F919_RS12495 or F919_RS17540 or F919_RS11015 or F919_RS18220 or F919_RS12285. MetaNetX MNXR27675.
- 13-methyl-3-hydroxy-tetra-decanoyl-ACP -> 13-methyl-trans-tetra-dec-2-enoyl-ACP + H2O in the cytosol. 13-methyl-3-hydroxy-tetra-decanoyl-ACP hydro-lyase (EC 4.2.1.59), no gene assigned. MetaNetX MNXR27676.
- 13-methyl-trans-tetra-dec-2-enoyl-ACP + H+ + NADH -> 13-methyl-tetra-decanoyl-ACP + NAD+ in the cytosol. 13-methyl-trans-tetra-dec-2-enoyl-ACPNAD+ oxidoreductase (A-specific) (EC 1.3.1.9), encoded by F919_RS19525. MetaNetX MNXR27717.
- 13-methyl-tetra-decanoyl-ACP + H+ + Malonyl-[acyl-carrier protein] -> 15-methyl-3-oxo-hexa-decanoyl-ACP + acyl carrier protein + CO2 in the cytosol. 13-methyl-tetra-decanoyl-ACPmalonyl-[acyl-carrier-protein] C-acyltransferase (decarboxylating) (EC 2.3.1.41), encoded by F919_RS16140 and unknown gene. MetaNetX MNXR47566.
- 15-methyl-3-oxo-hexa-decanoyl-ACP + H+ + NADPH <-> 15-methyl-3-hydroxy-hexa-decanoyl-ACP + NADP+ in the cytosol. 15-methyl-3-oxo-hexa-decanoyl-ACPNADP+ oxidoreductase (EC 1.1.1.100), encoded by F919_RS12285 or F919_RS18220 or F919_RS11015 or F919_RS17540 or F919_RS12495 or F919_RS17480. MetaNetX MNXR27679.
- 15-methyl-3-hydroxy-hexa-decanoyl-ACP -> 15-methyl-trans-hexa-dec-2-enoyl-ACP + H2O in the cytosol. 15-methyl-3-hydroxy-hexa-decanoyl-ACP hydro-lyase (EC 4.2.1.59), no gene assigned. MetaNetX MNXR27680.
- 15-methyl-trans-hexa-dec-2-enoyl-ACP + H+ + NADH -> 15-methyl-hexa-decanoyl-ACP + NAD+ in the cytosol. 15-methyl-trans-hexa-dec-2-enoyl-ACPNAD+ oxidoreductase (A-specific) (EC 1.3.1.9), encoded by F919_RS19525. MetaNetX MNXR27718.
- 12-methyl-tridecanoyl-ACP + H+ + Malonyl-[acyl-carrier protein] -> 14-methyl-3-oxo-pentadecanoyl-ACP + acyl carrier protein + CO2 in the cytosol. 12-methyl-tridecanoyl-ACPmalonyl-[acyl-carrier-protein] C-acyltransferase (decarboxylating) (EC 2.3.1.41), encoded by F919_RS16140 and unknown gene. MetaNetX MNXR47573.
- 14-methyl-3-oxo-pentadecanoyl-ACP + H+ + NADPH <-> 14-methyl-3-hydroxy-pentadecanoyl-ACP + NADP+ in the cytosol. 14-methyl-3-oxo-pentadecanoyl-ACPNADP+ oxidoreductase (EC 1.1.1.100), encoded by F919_RS17480 or F919_RS12495 or F919_RS17540 or F919_RS11015 or F919_RS12285 or F919_RS18220. MetaNetX MNXR27704.
- H+ + Malonyl-[acyl-carrier protein] + Palmitoyl-ACP (n-C16:0ACP) -> 3-Oxooctadecanoyl-[acyl-carrier protein] + acyl carrier protein + CO2 in the cytosol. 3-oxoacyl-[acyl-carrier-protein] synthase (n-C18:0) (EC 2.3.1.41), encoded by F919_RS16140 and unknown gene. MetaNetX MNXR79893.
- 3-Oxooctadecanoyl-[acyl-carrier protein] + H+ + NADPH <-> (R)-3-Hydroxyoctadecanoyl-[acyl-carrier protein] + NADP+ in the cytosol. 3-oxoacyl-[acyl-carrier-protein] reductase (n-C18:0) (EC 1.1.1.100), encoded by F919_RS17480 or F919_RS12495 or F919_RS17540 or F919_RS11015 or F919_RS18220 or F919_RS12285. MetaNetX MNXR27735.
- (R)-3-Hydroxyoctadecanoyl-[acyl-carrier protein] -> H2O + trans-octadec-2-enoyl-[acyl-carrier protein] in the cytosol. 3-hydroxyacyl-[acyl-carrier-protein] dehydratase (n-C18:0) (EC 4.2.1.59), no gene assigned. MetaNetX MNXR27736.
- H+ + NADH + trans-octadec-2-enoyl-[acyl-carrier protein] -> NAD+ + Octadecanoyl-ACP (n-C18:0ACP) in the cytosol. enoyl-[acyl-carrier-protein] reductase (NADH) (n-C18:0) (EC 1.3.1.9), encoded by F919_RS19525. MetaNetX MNXR27738.
- 2-methylpropionyl-ACP,isobutyryl-ACP + H+ + Malonyl-[acyl-carrier protein] -> 4-methyl-3-oxo-pentanoyl-ACP + acyl carrier protein + CO2 in the cytosol. 2-methylpropionyl-ACPmalonyl-[acyl-carrier-protein] C-acyltransferase (decarboxylating) (EC 2.3.1.41), encoded by F919_RS16140 and unknown gene. MetaNetX MNXR47568.
- 4-methyl-3-oxo-pentanoyl-ACP + H+ + NADPH <-> 4-methyl-3-hydroxy-pentanoyl-ACP + NADP+ in the cytosol. 4-methyl-3-oxo-pentanoyl-ACPNADP+ oxidoreductase (EC 1.1.1.100), encoded by F919_RS17480 or F919_RS12495 or F919_RS17540 or F919_RS11015 or F919_RS18220 or F919_RS12285. MetaNetX MNXR27684.
- 3-methylbutanoyl-ACP,isovaleryl-ACP + H+ + Malonyl-[acyl-carrier protein] -> 5-methyl-3-oxo-hexanoyl-ACP + acyl carrier protein + CO2 in the cytosol. 3-methylbutanoyl-ACPmalonyl-[acyl-carrier-protein] C-acyltransferase (decarboxylating) (EC 2.3.1.41), encoded by F919_RS16140 and unknown gene. MetaNetX MNXR47561.
- 5-methyl-3-oxo-hexanoyl-ACP + H+ + NADPH <-> 5-methyl-3-hydroxy-hexanoyl-ACP + NADP+ in the cytosol. 5-methyl-3-oxo-hexanoyl-ACPNADP+ oxidoreductase (EC 1.1.1.100), encoded by F919_RS17540 or F919_RS11015 or F919_RS12285 or F919_RS18220 or F919_RS17480 or F919_RS12495. MetaNetX MNXR27659.
- 5-methyl-3-hydroxy-hexanoyl-ACP -> 5-methyl-trans-hex-2-enoyl-ACP + H2O in the cytosol. 5-methyl-3-hydroxy-hexanoyl-ACP hydro-lyase (EC 4.2.1.59), no gene assigned. MetaNetX MNXR27660.
- 5-methyl-trans-hex-2-enoyl-ACP + H+ + NADH -> 5-methyl-hexanoyl-ACP + NAD+ in the cytosol. 5-methyl-trans-hex-2-enoyl-ACPNAD+ oxidoreductase (A-specific) (EC 1.3.1.9), encoded by F919_RS19525. MetaNetX MNXR27713.
- 5-methyl-hexanoyl-ACP + H+ + Malonyl-[acyl-carrier protein] -> 7-methyl-3-oxo-octanoyl-ACP + acyl carrier protein + CO2 in the cytosol. 5-methyl-hexanoyl-ACPmalonyl-[acyl-carrier-protein] C-acyltransferase (decarboxylating) (EC 2.3.1.41), encoded by unknown gene and F919_RS16140. MetaNetX MNXR47562.
- 7-methyl-3-oxo-octanoyl-ACP + H+ + NADPH <-> 7-methyl-3-hydroxy-octanoyl-ACP + NADP+ in the cytosol. 7-methyl-3-oxo-octanoyl-ACPNADP+ oxidoreductase (EC 1.1.1.100), encoded by F919_RS18220 or F919_RS12285 or F919_RS11015 or F919_RS17540 or F919_RS12495 or F919_RS17480. MetaNetX MNXR27663.
- 7-methyl-3-hydroxy-octanoyl-ACP -> 7-methyl-trans-oct-2-enoyl-ACP + H2O in the cytosol. 7-methyl-3-hydroxy-octanoyl-ACP hydro-lyase (EC 4.2.1.59), no gene assigned. MetaNetX MNXR27664.
- 7-methyl-trans-oct-2-enoyl-ACP + H+ + NADH -> 7-methyl-octanoyl-ACP + NAD+ in the cytosol. 7-methyl-trans-oct-2-enoyl-ACPNAD+ oxidoreductase (A-specific) (EC 1.3.1.9), encoded by F919_RS19525. MetaNetX MNXR27714.
- 7-methyl-octanoyl-ACP + H+ + Malonyl-[acyl-carrier protein] -> 9-methyl-3-oxo-decanoyl-ACP + acyl carrier protein + CO2 in the cytosol. 7-methyl-octanoyl-ACPmalonyl-[acyl-carrier-protein] C-acyltransferase (decarboxylating) (EC 2.3.1.41), encoded by F919_RS16140 and unknown gene. MetaNetX MNXR47563.
- 9-methyl-3-oxo-decanoyl-ACP + H+ + NADPH <-> 9-methyl-3-hydroxy-decanoyl-ACP + NADP+ in the cytosol. 9-methyl-3-oxo-decanoyl-ACPNADP+ oxidoreductase (EC 1.1.1.100), encoded by F919_RS12285 or F919_RS18220 or F919_RS11015 or F919_RS17540 or F919_RS12495 or F919_RS17480. MetaNetX MNXR27667.
- 9-methyl-3-hydroxy-decanoyl-ACP -> 9-methyl-trans-dec-2-enoyl-ACP + H2O in the cytosol. 9-methyl-3-hydroxy-decanoyl-ACP hydro-lyase (EC 4.2.1.59), no gene assigned. MetaNetX MNXR27668.
- 9-methyl-trans-dec-2-enoyl-ACP + H+ + NADH -> 9-methyl-decanoyl-ACP + NAD+ in the cytosol. 9-methyl-trans-dec-2-enoyl-ACPNAD+ oxidoreductase (A-specific) (EC 1.3.1.9), encoded by F919_RS19525. MetaNetX MNXR27715.
- 9-methyl-decanoyl-ACP + H+ + Malonyl-[acyl-carrier protein] -> 11-methyl-3-oxo-dodecanoyl-ACP + acyl carrier protein + CO2 in the cytosol. 9-methyl-decanoyl-ACPmalonyl-[acyl-carrier-protein] C-acyltransferase (decarboxylating) (EC 2.3.1.41), encoded by F919_RS16140 and unknown gene. MetaNetX MNXR47564.
- 11-methyl-3-oxo-dodecanoyl-ACP + H+ + NADPH <-> 11-methyl-3-hydroxy-dodecanoyl-ACP + NADP+ in the cytosol. 11-methyl-3-oxo-dodecanoyl-ACPNADP+ oxidoreductase (EC 1.1.1.100), encoded by F919_RS17480 or F919_RS12495 or F919_RS17540 or F919_RS11015 or F919_RS12285 or F919_RS18220. MetaNetX MNXR27671.
- 11-methyl-3-hydroxy-dodecanoyl-ACP -> 11-methyl-trans-dodec-2-enoyl-ACP + H2O in the cytosol. 11-methyl-3-hydroxy-dodecanoyl-ACP hydro-lyase (EC 4.2.1.59), no gene assigned. MetaNetX MNXR27672.
- 11-methyl-trans-dodec-2-enoyl-ACP + H+ + NADH -> 11-methyl-dodecanoyl-ACP + NAD+ in the cytosol. 11-methyl-trans-dodec-2-enoyl-ACPNAD+ oxidoreductase (A-specific) (EC 1.3.1.9), encoded by F919_RS19525. MetaNetX MNXR27716.
- 2-methylbutanoyl-ACP,2-methylbutyryl-ACP + H+ + Malonyl-[acyl-carrier protein] -> 4-methyl-3-oxo-hexanoyl-ACP + acyl carrier protein + CO2 in the cytosol. 4-methyl-3-oxo-hexanoyl-ACPmalonyl-[acyl-carrier-protein] C-acyltransferase (decarboxylating) (EC 2.3.1.41), encoded by F919_RS16140 and unknown gene. MetaNetX MNXR47554.
- 4-methyl-3-oxo-hexanoyl-ACP + H+ + NADPH <-> 4-methyl-3-hydroxy-hexanoyl-ACP + NADP+ in the cytosol. 4-methyl-3-oxo-hexanoyl-ACPNADP+ oxidoreductase (EC 1.1.1.100), encoded by F919_RS18220 or F919_RS12285 or F919_RS11015 or F919_RS17540 or F919_RS12495 or F919_RS17480. MetaNetX MNXR27634.
- 4-methyl-3-hydroxy-hexanoyl-ACP -> 4-methyl-trans-hex-2-enoyl-ACP + H2O in the cytosol. 4-methyl-3-hydroxy-hexanoyl-ACP hydro-lyase (EC 4.2.1.59), no gene assigned. MetaNetX MNXR27635.
- 4-methyl-trans-hex-2-enoyl-ACP + H+ + NADH -> 4-methyl-hexanoyl-ACP + NAD+ in the cytosol. 4-methyl-trans-hex-2-enoyl-ACPNAD+ oxidoreductase (A-specific) (EC 1.3.1.9), encoded by F919_RS19525. MetaNetX MNXR27707.
- 4-methyl-hexanoyl-ACP + H+ + Malonyl-[acyl-carrier protein] -> 6-methyl-3-oxo-octanoyl-ACP + acyl carrier protein + CO2 in the cytosol. 4-methyl-hexanoyl-ACPmalonyl-[acyl-carrier-protein] C-acyltransferase (decarboxylating) (EC 2.3.1.41), encoded by F919_RS16140 and unknown gene. MetaNetX MNXR47555.
- 6-methyl-3-oxo-octanoyl-ACP + H+ + NADPH <-> 6-methyl-3-hydroxy-octanoyl-ACP + NADP+ in the cytosol. 6-methyl-3-oxo-octanoyl-ACPNADP+ oxidoreductase (EC 1.1.1.100), encoded by F919_RS17480 or F919_RS12495 or F919_RS11015 or F919_RS17540 or F919_RS18220 or F919_RS12285. MetaNetX MNXR27638.
- 6-methyl-3-hydroxy-octanoyl-ACP -> 6-methyl-trans-oct-2-enoyl-ACP + H2O in the cytosol. 6-methyl-3-hydroxy-octanoyl-ACP hydro-lyase (EC 4.2.1.59), no gene assigned. MetaNetX MNXR27639.
- 6-methyl-trans-oct-2-enoyl-ACP + H+ + NADH -> 6-methyl-octanoyl-ACP + NAD+ in the cytosol. 6-methyl-trans-oct-2-enoyl-ACPNAD+ oxidoreductase (A-specific) (EC 1.3.1.9), encoded by F919_RS19525. MetaNetX MNXR27708.
- 6-methyl-octanoyl-ACP + H+ + Malonyl-[acyl-carrier protein] -> 8-methyl-3-oxo-decanoyl-ACP + acyl carrier protein + CO2 in the cytosol. 6-methyl-octanoyl-ACPmalonyl-[acyl-carrier-protein] C-acyltransferase (decarboxylating) (EC 2.3.1.41), encoded by F919_RS16140 and unknown gene. MetaNetX MNXR47556.
- 8-methyl-3-oxo-decanoyl-ACP + H+ + NADPH <-> 8-methyl-3-hydroxy-decanoyl-ACP + NADP+ in the cytosol. 8-methyl-3-oxo-decanoyl-ACPNADP+ oxidoreductase (EC 1.1.1.100), encoded by F919_RS12285 or F919_RS18220 or F919_RS17540 or F919_RS11015 or F919_RS12495 or F919_RS17480. MetaNetX MNXR27642.
- 8-methyl-3-hydroxy-decanoyl-ACP -> 8-methyl-trans-dec-2-enoyl-ACP + H2O in the cytosol. 8-methyl-3-hydroxy-decanoyl-ACP hydro-lyase (EC 4.2.1.59), no gene assigned. MetaNetX MNXR27643.
- 8-methyl-trans-dec-2-enoyl-ACP + H+ + NADH -> 8-methyl-decanoyl-ACP + NAD+ in the cytosol. 8-methyl-trans-dec-2-enoyl-ACPNAD+ oxidoreductase (A-specific) (EC 1.3.1.9), encoded by F919_RS19525. MetaNetX MNXR27709.
- 8-methyl-decanoyl-ACP + H+ + Malonyl-[acyl-carrier protein] -> 10-methyl-3-oxo-dodecanoyl-ACP + acyl carrier protein + CO2 in the cytosol. 8-methyl-decanoyl-ACPmalonyl-[acyl-carrier-protein] C-acyltransferase (decarboxylating) (EC 2.3.1.41), encoded by F919_RS16140 and unknown gene. MetaNetX MNXR47557.
- 10-methyl-3-oxo-dodecanoyl-ACP + H+ + NADPH <-> 10-methyl-3-hydroxy-dodecanoyl-ACP + NADP+ in the cytosol. 10-methyl-3-oxo-dodecanoyl-ACPNADP+ oxidoreductase (EC 1.1.1.100), encoded by F919_RS17480 or F919_RS12495 or F919_RS17540 or F919_RS11015 or F919_RS18220 or F919_RS12285. MetaNetX MNXR27646.
- 10-methyl-3-hydroxy-dodecanoyl-ACP -> 10-methyl-trans-dodec-2-enoyl-ACP + H2O in the cytosol. 10-methyl-3-hydroxy-dodecanoyl-ACP hydro-lyase (EC 4.2.1.59), no gene assigned. MetaNetX MNXR27647.
- 10-methyl-trans-dodec-2-enoyl-ACP + H+ + NADH -> 10-methyl-dodecanoyl-ACP + NAD+ in the cytosol. 10-methyl-trans-dodec-2-enoyl-ACPNAD+ oxidoreductase (A-specific) (EC 1.3.1.9), encoded by F919_RS19525. MetaNetX MNXR27710.
- 4-methyl-pentanoyl-ACP + H+ + Malonyl-[acyl-carrier protein] -> 6-methyl-3-oxo-heptanoyl-ACP + acyl carrier protein + CO2 in the cytosol. 4-methyl-pentanoyl-ACPmalonyl-[acyl-carrier-protein] C-acyltransferase (decarboxylating) (EC 2.3.1.41), encoded by unknown gene and F919_RS16140. MetaNetX MNXR47569.
- 6-methyl-3-oxo-heptanoyl-ACP + H+ + NADPH <-> 6-methyl-3-hydroxy-heptanoyl-ACP + NADP+ in the cytosol. 6-methyl-3-oxo-heptanoyl-ACPNADP+ oxidoreductase (EC 1.1.1.100), encoded by F919_RS17480 or F919_RS12495 or F919_RS11015 or F919_RS17540 or F919_RS12285 or F919_RS18220. MetaNetX MNXR27688.
- Butyryl-ACP (n-C4:0ACP) + H+ + Malonyl-[acyl-carrier protein] -> 3-Oxohexanoyl-[acyl-carrier protein] + acyl carrier protein + CO2 in the cytosol. 3-oxoacyl-[acyl-carrier-protein] synthase (n-C6:0) (EC 2.3.1.41), encoded by (unknown gene and F919_RS16140) or F919_RS18005. MetaNetX MNXR81385.
- 3-Oxohexanoyl-[acyl-carrier protein] + H+ + NADPH <-> (R)-3-Hydroxyhexanoyl-[acyl-carrier protein] + NADP+ in the cytosol. 3-oxoacyl-[acyl-carrier-protein] reductase (n-C6:0) (EC 1.1.1.100), encoded by F919_RS18220 or F919_RS12285 or F919_RS11015 or F919_RS17540 or F919_RS12495 or F919_RS17480. MetaNetX MNXR68190.
- (R)-3-Hydroxyhexanoyl-[acyl-carrier protein] -> H2O + trans-Hex-2-enoyl-[acyl-carrier protein] in the cytosol. 3-hydroxyacyl-[acyl-carrier-protein] dehydratase (n-C6:0) (EC 4.2.1.59), no gene assigned. MetaNetX MNXR68177.
- H+ + NADH + trans-Hex-2-enoyl-[acyl-carrier protein] -> Hexanoyl-ACP (n-C6:0ACP) + NAD+ in the cytosol. enoyl-[acyl-carrier-protein] reductase (NADH) (n-C6:0) (EC 1.3.1.9), encoded by F919_RS19525. MetaNetX MNXR68780.
- H+ + Hexanoyl-ACP (n-C6:0ACP) + Malonyl-[acyl-carrier protein] -> 3-Oxooctanoyl-[acyl-carrier protein] + acyl carrier protein + CO2 in the cytosol. 3-oxoacyl-[acyl-carrier-protein] synthase (n-C8:0) (EC 2.3.1.41), encoded by (F919_RS16140 and unknown gene) or F919_RS18005. MetaNetX MNXR81386.
- 3-Oxooctanoyl-[acyl-carrier protein] + H+ + NADPH <-> (R)-3-Hydroxyoctanoyl-[acyl-carrier protein] + NADP+ in the cytosol. 3-oxoacyl-[acyl-carrier-protein] reductase (n-C8:0) (EC 1.1.1.100), encoded by F919_RS12285 or F919_RS18220 or F919_RS11015 or F919_RS17540 or F919_RS12495 or F919_RS17480. MetaNetX MNXR68191.
- (R)-3-Hydroxyoctanoyl-[acyl-carrier protein] -> H2O + trans-Oct-2-enoyl-[acyl-carrier protein] in the cytosol. 3-hydroxyacyl-[acyl-carrier-protein] dehydratase (n-C8:0) (EC 4.2.1.59), no gene assigned. MetaNetX MNXR68178.
- H+ + NADH + trans-Oct-2-enoyl-[acyl-carrier protein] -> NAD+ + Octanoyl-ACP (n-C8:0ACP) in the cytosol. enoyl-[acyl-carrier-protein] reductase (NADH) (n-C8:0) (EC 1.3.1.9), encoded by F919_RS19525. MetaNetX MNXR68782.
- 6-methyl-heptanoyl-ACP + H+ + Malonyl-[acyl-carrier protein] -> 8-methyl-3-oxo-nonanoyl-ACP + acyl carrier protein + CO2 in the cytosol. 6-methyl-heptanoyl-ACPmalonyl-[acyl-carrier-protein] C-acyltransferase (decarboxylating) (EC 2.3.1.41), encoded by unknown gene and F919_RS16140. MetaNetX MNXR47570.
- 8-methyl-3-oxo-nonanoyl-ACP + H+ + NADPH <-> 8-methyl-3-hydroxy-nonanoyl-ACP + NADP+ in the cytosol. 8-methyl-3-oxo-nonanoyl-ACPNADP+ oxidoreductase (EC 1.1.1.100), encoded by F919_RS12495 or F919_RS17480 or F919_RS18220 or F919_RS12285 or F919_RS11015 or F919_RS17540. MetaNetX MNXR27692.
- 8-methyl-nonanoyl-ACP + H+ + Malonyl-[acyl-carrier protein] -> 10-methyl-3-oxo-undecanoyl-ACP + acyl carrier protein + CO2 in the cytosol. 8-methyl-nonanoyl-ACPmalonyl-[acyl-carrier-protein] C-acyltransferase (decarboxylating) (EC 2.3.1.41), encoded by unknown gene and F919_RS16140. MetaNetX MNXR47571.
- 10-methyl-3-oxo-undecanoyl-ACP + H+ + NADPH <-> 10-methyl-3-hydroxy-undecanoyl-ACP + NADP+ in the cytosol. 10-methyl-3-oxo-undecanoyl-ACPNADP+ oxidoreductase (EC 1.1.1.100), encoded by F919_RS17540 or F919_RS11015 or F919_RS18220 or F919_RS12285 or F919_RS17480 or F919_RS12495. MetaNetX MNXR27696.
- Acetyl-ACP + H+ + Malonyl-[acyl-carrier protein] -> acyl carrier protein + Acetoacetyl-ACP + CO2 in the cytosol. beta-ketoacyl-ACP synthase (EC 2.3.1.41), encoded by (unknown gene and F919_RS16140) or F919_RS18005. MetaNetX MNXR83172.
- Acetoacetyl-ACP + H+ + NADPH <-> (3R)-3-Hydroxyacyl-[acyl-carrier protein] + NADP+ in the cytosol. 3-oxoacyl-[acyl-carrier-protein] reductase (n-C4:0) (EC 1.1.1.100), encoded by F919_RS12285 or F919_RS18220 or F919_RS17540 or F919_RS11015 or F919_RS12495 or F919_RS17480. MetaNetX MNXR74285.
- (3R)-3-Hydroxyacyl-[acyl-carrier protein] -> But-2-enoyl-[acyl-carrier protein] + H2O in the cytosol. 3-hydroxyacyl-[acyl-carrier-protein] dehydratase (n-C4:0) (EC 4.2.1.59), no gene assigned. MetaNetX MNXR71008.
- But-2-enoyl-[acyl-carrier protein] + H+ + NADH -> Butyryl-ACP (n-C4:0ACP) + NAD+ in the cytosol. enoyl-[acyl-carrier-protein] reductase (NADH) (n-C4:0) (EC 1.3.1.9), encoded by F919_RS19525.
- 12-methyl-trans-tridec-2-enoyl-ACP + H+ + NADH -> 12-methyl-tridecanoyl-ACP + NAD+ in the cytosol. 12-methyl-trans-tridec-2-enoyl-ACPNAD+ oxidoreductase (A-specific) (EC 1.3.1.9), encoded by F919_RS19525. MetaNetX MNXR27723.
- 14-methyl-trans-pentadec-2-enoyl-ACP + H+ + NADH -> 14-methyl-pentadecanoyl-ACP + NAD+ in the cytosol. 14-methyl-trans-pentadec-2-enoyl-ACPNAD+ oxidoreductase (A-specific) (EC 1.3.1.9), encoded by F919_RS19525. MetaNetX MNXR27724.
- H+ + NADH + trans-Hexadec-2-enoyl-[acyl-carrier protein] -> NAD+ + Palmitoyl-ACP (n-C16:0ACP) in the cytosol. enoyl-[acyl-carrier-protein] reductase (NADH) (n-C16:0) (EC 1.3.1.9), encoded by F919_RS19525. MetaNetX MNXR74372.
- 4-methyl-trans-pent-2-enoyl-ACP + H+ + NADH -> 4-methyl-pentanoyl-ACP + NAD+ in the cytosol. 4-methyl-trans-pent-2-enoyl-ACPNAD+ oxidoreductase (A-specific) (EC 1.3.1.9), encoded by F919_RS19525. MetaNetX MNXR27719.
- 6-methyl-trans-hept-2-enoyl-ACP + H+ + NADH -> 6-methyl-heptanoyl-ACP + NAD+ in the cytosol. 6-methyl-trans-hept-2-enoyl-ACPNAD+ oxidoreductase (A-specific) (EC 1.3.1.9), encoded by F919_RS19525. MetaNetX MNXR27720.
- 8-methyl-trans-non-2-enoyl-ACP + H+ + NADH -> 8-methyl-nonanoyl-ACP + NAD+ in the cytosol. 8-methyl-trans-non-2-enoyl-ACPNAD+ oxidoreductase (A-specific) (EC 1.3.1.9), encoded by F919_RS19525. MetaNetX MNXR27721.
- 2-Methylprop-2-enoyl-CoA + H2O -> (S)-3-Hydroxyisobutyryl-CoA in the cytosol. 3-hydroxyacyl-CoA dehydratase (3-hydroxyisobutyryl-CoA) (EC 4.2.1.17), encoded by F919_RS17605 or F919_RS08590 or F919_RS20560 or F919_RS19205 or F919_RS15140 or F919_RS21470. MetaNetX MNXR32870.
- 2-methylcrotonoyl-CoA(4-) + H2O <-> (2S,3S)-3-hydroxy-2-methylbutanoyl-CoA(4-) in the cytosol. 2-Methylprop-2-enoyl-CoA (2-Methylbut-2-enoyl-CoA) (EC 4.2.1.17), encoded by (F919_RS17605 or F919_RS08590 or F919_RS20560 or F919_RS19205 or F919_RS15140 or F919_RS21470) or F919_RS07210. MetaNetX MNXR1873.
- (2S,3S)-3-hydroxy-2-methylbutanoyl-CoA(4-) + NAD+ <-> 2-methylacetoacetyl-CoA(4-) + H+ + NADH in the cytosol. 3-hydroxyacyl-CoA dehydrogenase (2-Methylacetoacetyl-CoA) (EC 1.1.1.35), encoded by F919_RS07210 and (F919_RS15755 or F919_RS15115 or F919_RS07210 or F919_RS20560 or F919_RS10550). MetaNetX MNXR2909.
- ATP + CoA + tetradecanoate (n-C14:0) -> AMP + Diphosphate + Tetradecanoyl-CoA (n-C14:0CoA) in the cytosol. Fatty-Acid- Coenzyme A Ligase (Tetradecanoate) (EC 6.2.1.3), encoded by F919_RS15015 or F919_RS20100 or F919_RS21035 or F919_RS12520.
- ATP + CoA + Hexadecanoate (n-C16:0) -> AMP + Palmitoyl-CoA (n-C16:0CoA) + Diphosphate in the cytosol. C160 Fatty Acid Activation (EC 6.2.1.3), encoded by F919_RS20100 or F919_RS15015 or F919_RS12520 or F919_RS21035.
- ATP + CoA + Hexadecenoate (n-C16:1) <-> AMP + Hexadecenoyl-CoA (n-C16:1CoA) + Diphosphate in the cytosol. Fatty-Acid- Coenzyme A Ligase (Hexadecenoate), encoded by F919_RS20100 or F919_RS15015 or F919_RS12520 or F919_RS21035. MetaNetX MNXR99156.
- ATP + CoA + octadecanoate (n-C18:0) -> AMP + Diphosphate + Stearoyl-CoA (n-C18:0CoA) in the cytosol. C180 Fatty Acid Activation (EC 6.2.1.3), encoded by F919_RS15015 or F919_RS20100 or F919_RS21035 or F919_RS12520.
- ATP + CoA + octadecenoate (n-C18:1) -> AMP + Octadecenoyl-CoA (n-C18:1CoA) + Diphosphate in the cytosol. C181 Fatty Acid Activation (EC 6.2.1.3), encoded by F919_RS20100 or F919_RS15015 or F919_RS12520 or F919_RS21035.
- ATP + CoA + Fatty acid (Anteiso-C15:0) <-> fa4coa,Anteiso-C15:0 CoA Anteisopentadecanoyl-CoA + AMP + Diphosphate in the cytosol. fatty-acid--CoA ligase (ANTEISO15) (EC 6.2.1.3), encoded by F919_RS20100 or F919_RS15015 or F919_RS12520 or F919_RS21035. MetaNetX MNXR27602.
- ATP + CoA + Fatty acid (Anteiso-C17:0) <-> fa12coa,Anteiso-C17:0 CoA Anteisoheptadecanoyl-CoA + AMP + Diphosphate in the cytosol. fatty-acid--CoA ligase (ANTEISO17) (EC 6.2.1.3), encoded by F919_RS21035 or F919_RS12520 or F919_RS15015 or F919_RS20100. MetaNetX MNXR27605.
- ATP + CoA + Fatty acid (Iso-C14:0) <-> AMP + fa1coa,Iso-C14:0 CoA Isotetradecanoyl-CoA + Diphosphate in the cytosol. fatty-acid--CoA ligase (ISO14) (EC 6.2.1.3), encoded by F919_RS21035 or F919_RS12520 or F919_RS15015 or F919_RS20100. MetaNetX MNXR27601.
- ATP + CoA + Fatty acid (Iso-C15:0) <-> AMP + fa3coa,Iso-C15:0 CoA Isopentadecanoyl-CoA + Diphosphate in the cytosol. fatty-acid--CoA ligase (ISO15) (EC 6.2.1.3), encoded by F919_RS12520 or F919_RS21035 or F919_RS20100 or F919_RS15015. MetaNetX MNXR27603.
- ATP + CoA + Fatty acid (iso-C16:0) <-> AMP + fa6coa,Iso-C16:0 CoA Isohexadecanoyl-CoA + Diphosphate in the cytosol. fatty-acid--CoA ligase (ISO16) (EC 6.2.1.3), encoded by F919_RS21035 or F919_RS12520 or F919_RS15015 or F919_RS20100. MetaNetX MNXR27604.
- ATP + CoA + Fatty acid (Iso-C17:0) <-> AMP + fa11coa, Iso-C17:0 CoA Isoheptadecanoyl-CoA + Diphosphate in the cytosol. fatty-acid--CoA ligase (ISO17) (EC 6.2.1.3), encoded by F919_RS15015 or F919_RS20100 or F919_RS21035 or F919_RS12520. MetaNetX MNXR27606.
- Acetoacetyl-CoA + H+ + NADH <-> (S)-3-hydroxybutanoyl-CoA(4-) + NAD+ in the cytosol. 3-hydroxyacyl-CoA dehydrogenase (acetoacetyl-CoA) (EC 1.1.1.35), encoded by (F919_RS20560 or F919_RS07210 or F919_RS15755 or F919_RS15115 or F919_RS10550) and F919_RS07210. MetaNetX MNXR2899.
- (S)-3-hydroxybutanoyl-CoA(4-) <-> crotonoyl-CoA(4-) + H2O in the cytosol. 3-hydroxyacyl-CoA dehydratase (3-hydroxybutanoyl-CoA) (EC 4.2.1.17), encoded by F919_RS20560 or F919_RS08590 or F919_RS17605 or F919_RS21470 or F919_RS15140 or F919_RS19205. MetaNetX MNXR1863.
- 3-Oxohexanoyl-CoA + H+ + NADH <-> (S)-3-Hydroxyhexanoyl-CoA + NAD+ in the cytosol. 3-hydroxyacyl-CoA dehydrogenase (3-oxohexanoyl-CoA) (EC 1.1.1.35), encoded by F919_RS07210 and (F919_RS15755 or F919_RS07210 or F919_RS15115 or F919_RS20560 or F919_RS10550). MetaNetX MNXR2901.
- 3-Oxooctanoyl-CoA + H+ + NADH <-> (S)-3-Hydroxyoctanoyl-CoA + NAD+ in the cytosol. 3-hydroxyacyl-CoA dehydrogenase (3-oxooctanoyl-CoA) (EC 1.1.1.35), encoded by (F919_RS20560 or F919_RS15755 or F919_RS15115 or F919_RS07210 or F919_RS10550) and F919_RS07210. MetaNetX MNXR2902.
- (S)-3-Hydroxyoctanoyl-CoA <-> H2O + trans-Oct-2-enoyl-CoA in the cytosol. 3-hydroxyacyl-CoA dehydratase (3-hydroxyoctanoyl-CoA) (EC 4.2.1.17), encoded by F919_RS08590 or F919_RS20560 or F919_RS17605 or F919_RS21470 or F919_RS19205 or F919_RS15140. MetaNetX MNXR1867.
- H+ + NADH + trans-Oct-2-enoyl-CoA -> NAD+ + Octanoyl-CoA (n-C8:0CoA) in the cytosol. acyl-CoA dehydrogenase (octanoyl-CoA), reversed (EC 1.3.8.7, 1.3.8.8), encoded by F919_RS06650 or F919_RS21435 or F919_RS09800 or F919_RS12220 or F919_RS09550 or F919_RS06425. MetaNetX MNXR415.
- 3-Oxodecanoyl-CoA + H+ + NADH <-> (S)-3-Hydroxydecanoyl-CoA + NAD+ in the cytosol. 3-hydroxyacyl-CoA dehydrogenase (3-oxodecanoyl-CoA) (EC 1.1.1.35), encoded by (F919_RS10550 or F919_RS15755 or F919_RS07210 or F919_RS15115 or F919_RS20560) and F919_RS07210. MetaNetX MNXR2903.
- (S)-3-Hydroxydecanoyl-CoA <-> trans-Dec-2-enoyl-CoA + H2O in the cytosol. 3-hydroxyacyl-CoA dehydratase (3-hydroxydecanoyl-CoA) (EC 4.2.1.17), encoded by F919_RS15140 or F919_RS19205 or F919_RS21470 or F919_RS17605 or F919_RS20560 or F919_RS08590. MetaNetX MNXR1868.
- trans-Dec-2-enoyl-CoA + H+ + NADH -> Decanoyl-CoA (n-C10:0CoA) + NAD+ in the cytosol. acyl-CoA dehydrogenase (decanoyl-CoA), reversed (EC 1.3.8.7, 1.3.8.8), encoded by F919_RS06650 or F919_RS09550 or F919_RS06425 or F919_RS21435 or F919_RS09800 or F919_RS12220. MetaNetX MNXR417.
- 3-Oxododecanoyl-CoA + H+ + NADH <-> (S)-3-Hydroxydodecanoyl-CoA + NAD+ in the cytosol. 3-hydroxyacyl-CoA dehydrogenase (3-oxododecanoyl-CoA) (EC 1.1.1.35), encoded by (F919_RS20560 or F919_RS15115 or F919_RS15755 or F919_RS07210 or F919_RS10550) and F919_RS07210. MetaNetX MNXR2904.
- (S)-3-Hydroxydodecanoyl-CoA <-> trans-Dodec-2-enoyl-CoA + H2O in the cytosol. 3-hydroxyacyl-CoA dehydratase (3-hydroxydodecanoyl-CoA) (EC 4.2.1.17), encoded by F919_RS21470 or F919_RS15140 or F919_RS19205 or F919_RS20560 or F919_RS08590 or F919_RS17605. MetaNetX MNXR1869.
- trans-Dodec-2-enoyl-CoA + H+ + NADH -> Dodecanoyl-CoA (n-C12:0CoA) + NAD+ in the cytosol. acyl-CoA dehydrogenase (dodecanoyl-CoA), reversed (EC 1.3.8.7, 1.3.8.8), encoded by F919_RS06650 or F919_RS09550 or F919_RS06425 or F919_RS09800 or F919_RS21435 or F919_RS12220. MetaNetX MNXR419.
- 3-Oxotetradecanoyl-CoA + H+ + NADH <-> (S)-3-Hydroxytetradecanoyl-CoA + NAD+ in the cytosol. 3-hydroxyacyl-CoA dehydrogenase (3-oxotetradecanoyl-CoA) (EC 1.1.1.35), encoded by F919_RS07210 and (F919_RS20560 or F919_RS07210 or F919_RS15755 or F919_RS15115 or F919_RS10550). MetaNetX MNXR2905.
- (S)-3-Hydroxytetradecanoyl-CoA <-> H2O + trans-Tetradec-2-enoyl-CoA in the cytosol. 3-hydroxyacyl-CoA dehydratase (3-hydroxytetradecanoyl-CoA) (EC 4.2.1.17), encoded by F919_RS19205 or F919_RS15140 or F919_RS21470 or F919_RS17605 or F919_RS08590 or F919_RS20560. MetaNetX MNXR1870.
- H+ + NADH + trans-Tetradec-2-enoyl-CoA -> NAD+ + Tetradecanoyl-CoA (n-C14:0CoA) in the cytosol. acyl-CoA dehydrogenase (tetradecanoyl-CoA), reversed (EC 1.3.8.7, 1.3.8.8), encoded by F919_RS06650 or F919_RS21435 or F919_RS09800 or F919_RS12220 or F919_RS09550 or F919_RS06425. MetaNetX MNXR421.
- 3-oxopalmitoyl-CoA(4-) + H+ + NADH <-> (S)-3-Hydroxyhexadecanoyl-CoA + NAD+ in the cytosol. 3-hydroxyacyl-CoA dehydrogenase (3-oxohexadecanoyl-CoA) (EC 1.1.1.35), encoded by F919_RS07210 and (F919_RS10550 or F919_RS15755 or F919_RS15115 or F919_RS07210 or F919_RS20560). MetaNetX MNXR2906.
- (S)-3-Hydroxyhexadecanoyl-CoA <-> H2O + trans-Hexadec-2-enoyl-CoA in the cytosol. 3-hydroxyacyl-CoA dehydratase (3-hydroxyhexadecanoyl-CoA) (EC 4.2.1.17), encoded by F919_RS19205 or F919_RS15140 or F919_RS21470 or F919_RS17605 or F919_RS20560 or F919_RS08590. MetaNetX MNXR1871.
- H+ + trans-Hexadec-2-enoyl-CoA + NADH -> NAD+ + Palmitoyl-CoA (n-C16:0CoA) in the cytosol. acyl-CoA dehydrogenase (hexadecanoyl-CoA), irreversible (EC 1.3.8.7, 1.3.8.8), encoded by F919_RS06650 or F919_RS21435 or F919_RS12220 or F919_RS09800 or F919_RS09550 or F919_RS06425. MetaNetX MNXR423.
- (3S)-3-Hydroxyadipyl-CoA + NAD+ -> H+ + NADH + 3-Oxoadipyl-CoA in the cytosol. 3-hydroxyadipyl-CoA dehydrogenase (NADH) (EC 1.1.1.35), encoded by F919_RS07210 and (F919_RS15755 or F919_RS15115 or F919_RS07210 or F919_RS20560 or F919_RS10550). MetaNetX MNXR60328.

Genes: F919_RS11015, F919_RS17540, F919_RS18220, F919_RS12285, F919_RS17480, F919_RS12495, F919_RS16140, F919_RS18005, F919_RS06650, F919_RS21435, F919_RS09800, F919_RS12220, F919_RS09550, F919_RS06425, F919_RS19525, F919_RS20560, F919_RS08590, F919_RS17605, F919_RS21470, F919_RS15140, F919_RS19205, F919_RS07210, F919_RS15015, F919_RS20100, F919_RS21035, F919_RS12520, F919_RS15755, F919_RS15115, F919_RS10550